Cardiolipin Biosynthesis CL(18:1(9Z)/18:1(9Z)/20:4(5Z,8Z,11Z,14Z)/18:1(9Z)) (SMP0070957, PW071973)

Organism: Mus musculus
Category: Metabolic

Summary
Cardiolipin (CL) is an important component of the inner mitochondrial membrane where it constitutes about 20% of the total lipid composition. It is essential for the optimal function of numerous enzymes that are involved in mitochondrial energy metabolism (Wikipedia). Cardiolipin biosynthesis occurs mainly in the mitochondria, but there also exists an alternative synthesis route for CDP-diacylglycerol that takes place in the endoplasmic reticulum. This second route may supplement this pathway. All membrane-localized enzymes are coloured dark green in the image. First, dihydroxyacetone phosphate (or glycerone phosphate) from glycolysis is used by the cytosolic enzyme glycerol-3-phosphate dehydrogenase [NAD(+)] to synthesize sn-glycerol 3-phosphate. Second, the mitochondrial outer membrane enzyme glycerol-3-phosphate acyltransferase esterifies an acyl-group to the sn-1 position of sn-glycerol 3-phosphate to form 1-acyl-sn-glycerol 3-phosphate (lysophosphatidic acid or LPA). Third, the enzyme 1-acyl-sn-glycerol-3-phosphate acyltransferase converts LPA into phosphatidic acid (PA or 1,2-diacyl-sn-glycerol 3-phosphate) by esterifying an acyl-group to the sn-2 position of the glycerol backbone. PA is then transferred to the inner mitochondrial membrane to continue cardiolipin synthesis. Fourth, magnesium-dependent phosphatidate cytidylyltransferase catalyzes the conversion of PA into CDP-diacylglycerol. Fifth, CDP-diacylglycerol--glycerol-3-phosphate 3-phosphatidyltransferase synthesizes phosphatidylglycerophosphate (PGP). Sixth, phosphatidylglycerophosphatase and protein-tyrosine phosphatase dephosphorylates PGP to form phosphatidylglycerol (PG). Last, cardiolipin synthase catalyzes the synthesis of cardiolipin by transferring a phosphatidyl group from a second CDP-diacylglycerol to PG. It requires a divalent metal cation cofactor.

Steps
1. NADH + Dihydroxyacetone phosphate + Hydrogen Ion => NAD + Glycerol 3-phosphate; enzyme: Glycerol-3-phosphate dehydrogenase [NAD(+)], cytoplasmic (Gpd1)
2. Oleoyl-CoA + Glycerol 3-phosphate => Coenzyme A + LPA(18:1(9Z)/0:0); enzyme: Glycerol-3-phosphate acyltransferase 1, mitochondrial (Gpam)
3. LPA(18:1(9Z)/0:0) + Oleoyl-CoA => Coenzyme A + PA(18:1(9Z)/18:1(9Z)); enzyme: 1-acyl-sn-glycerol-3-phosphate acyltransferase epsilon (Agpat5)
4. Transport: PA(18:1(9Z)/18:1(9Z)) [Mitochondrial Outer Membrane] => PA(18:1(9Z)/18:1(9Z)) [Mitochondrial Inner Membrane]
5. Cytidine triphosphate + PA(18:1(9Z)/18:1(9Z)) => CDP-DG(18:1(9Z)/18:1(9Z)) + Pyrophosphate; enzyme: Phosphatidate cytidylyltransferase 2 (Cds2); EC 2.7.7.41
6. CDP-DG(18:1(9Z)/18:1(9Z)) + Glycerol 3-phosphate => Cytidine monophosphate + PGP(18:1(9Z)/18:1(9Z)); enzyme: CDP-diacylglycerol--glycerol-3-phosphate 3-phosphatidyltransferase, mitochondrial (Pgs1); EC 2.7.8.5
7. Water + PGP(18:1(9Z)/18:1(9Z)) => PG(18:1(9Z)/18:1(9Z)) + Phosphate; enzyme: Phosphatidylglycerophosphatase and protein-tyrosine phosphatase 1 (Ptpmt1)
8. CDP-DG(20:4(5Z,8Z,11Z,14Z)/18:1(9Z)) + PG(18:1(9Z)/18:1(9Z)) => Cytidine monophosphate + CL(18:1(9Z)/18:1(9Z)/20:4(5Z,8Z,11Z,14Z)/18:1(9Z)); enzyme: Cardiolipin synthase (CMP-forming) (Crls1)

Linked pathways
Glycolysis via Dihydroxyacetone phosphate

Proteins
Glycerol-3-phosphate acyltransferase 1, mitochondrial (Gpam, Q61586); Phosphatidylglycerophosphatase and protein-tyrosine phosphatase 1 (Ptpmt1, Q66GT5); CDP-diacylglycerol--glycerol-3-phosphate 3-phosphatidyltransferase, mitochondrial (Pgs1, Q8BHF7); Phosphatidate cytidylyltransferase 2 (Cds2, Q99L43); 1-acyl-sn-glycerol-3-phosphate acyltransferase epsilon (Agpat5, Q9D1E8); Cardiolipin synthase (CMP-forming) (Crls1, Q80ZM8); Glycerol-3-phosphate dehydrogenase [NAD(+)], cytoplasmic (Gpd1, P13707)

Metabolites
CDP-DG(18:1(9Z)/18:1(9Z)); CDP-DG(20:4(5Z,8Z,11Z,14Z)/18:1(9Z)); CL(18:1(9Z)/18:1(9Z)/20:4(5Z,8Z,11Z,14Z)/18:1(9Z)); Coenzyme A; Cytidine monophosphate; Cytidine triphosphate; Dihydroxyacetone phosphate; Glycerol 3-phosphate; Hydrogen Ion; LPA(18:1(9Z)/0:0); NAD; NADH; Oleoyl-CoA; PA(18:1(9Z)/18:1(9Z)); PG(18:1(9Z)/18:1(9Z)); PGP(18:1(9Z)/18:1(9Z)); Phosphate; Pyrophosphate; Water